One subsystem of C_beijerinckii_13821 (DriesClose/Validation-PaRMMoSaHN), a genome-scale metabolic model of an organism or community that the file does not name: 5 reactions and 3 genes.

- H2O + NAD + Benzaldehyde <=> 2 H+ + NADH + Benzoate in the cytosol. Benzaldehyde:NAD+ oxidoreductase (EC 1.2.1.29), encoded by EGBHEG_04120 or EGBHEG_26430 or EGBHEG_26450.
- H2O + NAD + Gentisate aldehyde <=> 2 H+ + NADH + Gentisate in the cytosol. Gentisate aldehyde:NAD+ oxidoreductase (EC 1.2.1.29), encoded by EGBHEG_04120 or EGBHEG_26430 or EGBHEG_26450.
- H2O + NAD + 4-Hydroxyphenylacetaldehyde <=> 2 H+ + NADH + 4-Hydroxyphenylacetate in the cytosol. 4-Hydroxyphenylacetaldehyde:NAD+ oxidoreductase (EC 1.2.1.29), encoded by EGBHEG_04120 or EGBHEG_26430 or EGBHEG_26450.
- H2O + NAD + Protocatechuatealdehyde <=> 2 H+ + NADH + Homoprotocatechuate in the cytosol. 3,4-Dihydroxyphenylacetaldehyde:NAD+ oxidoreductase (EC 1.2.1.29), encoded by EGBHEG_04120 or EGBHEG_26430 or EGBHEG_26450.
- H2O + NAD + Cuminaldehyde <=> 2 H+ + NADH + p-Cumate in the cytosol. p-cumic aldehyde:NAD+ oxidoreductase (EC 1.2.1.29), encoded by EGBHEG_04120 or EGBHEG_26430 or EGBHEG_26450.

Subsystem: 4-nitrotoluene degradation I